One subsystem of Path2Models BMID000000142185, a genome-scale metabolic model of Candidatus Endolissoclinum patella L2: 1 reaction and 1 gene.
The model assigns no subsystems; reactions are grouped by the KEGG pathway of their KEGG reaction, so a group may be only a fragment of its pathway. Arrows are two-way because the pipeline did not curate directions.

- H(+) + GDP-alpha-D-mannose + Dolichyl phosphate <=> Dolichyl phosphate D-mannose + GDP(2-) in the intracellular. GDPmannose:dolichyl-phosphate O-beta-D-mannosyltransferase (EC 2.4.1.83), encoded by A1OE_807.

Subsystem: N-Glycan biosynthesis